AGORA2 Escherichia coli E22: Vitamin A metabolism
Organism: Escherichia coli E22
6 reactions and 12 genes.

- NAD+ + All-trans-Retinol <-> H+ + NADH + All-trans-Retinal in the cytosol. Retinol Dehydrogenase (All-Trans) (EC 1.1.1.1, 1.1.1.105), encoded by ECE22_RS16795 or ECE22_RS00025 or ECE22_RS14190 or WP_000855625.1 or WP_000737339.1 or ECE22_RS13720 or ECE22_RS10685.
- H2O + NAD+ + All-trans-Retinal -> 2 H+ + NADH + all-trans-retinoate in the cytosol. Retinal Dehydrogenase (EC 1.2.1.36), encoded by ECE22_RS05385.
- All-trans-Retinol <-> 11-cis-retinol in the cytosol. Retinol Isomerase (11-Cis) (EC 5.2.1.7), encoded by WP_001216325.1.
- Palmitoyl-CoA (n-C16:0CoA) + 11-cis-retinol <-> 11-Cis-Retinyl-Palmitate + CoA in the cytosol. Long-Chain-Alcohol O-Fatty-Acyltransferase (EC 2.3.1.75, 2.3.1.76, 2.3.1.135), encoded by WP_000582985.1 or ECE22_RS03850 or WP_000086722.1.
- Acyl coenzyme A + All-trans-Retinol <-> Retinyl Ester + CoA + H+ in the cytosol. Acyl-CoA:retinol O-acyltransferase, encoded by ECE22_RS03850 or WP_000086722.1 or WP_000582985.1.
- 9-cis-Retinal + H2O + NAD+ <-> 9-cis-retinoate + 2 H+ + NADH in the cytosol. retinal:NAD+ oxidoreductase, encoded by ECE22_RS05385.

Genes: WP_000582985.1, ECE22_RS03850, WP_000086722.1, ECE22_RS05385, ECE22_RS16795, ECE22_RS00025, ECE22_RS14190, WP_000855625.1, WP_000737339.1, ECE22_RS13720, ECE22_RS10685, WP_001216325.1